GDP-glucose biosynthesis in an organism or community that the file does not name
Subsystem of GCA_900537995.1 (dienerlab/2026_strain_course), a genome-scale metabolic model of an organism or community that the file does not name. It holds 42 reactions and 5 genes.

1. ATP:D-glucose 6-phosphotransferase (rxn00216_c0), EC 2.7.1.1, 2.7.1.2
   D-Glucose + ATP -> H+ + ADP + D-glucose-6-phosphate  (cytosol)
   Genes: LR027880_1_215 or LR027880_1_237

2. alpha-D-Glucose 1-phosphate 1,6-phosphomutase (rxn00704_c0), EC 5.4.2.2
   Glucose-1-phosphate <-> D-glucose-6-phosphate  (cytosol)
   Genes: LR027880_1_1061 or LR027880_1_3388

3. ITP:D-glucose 6-phosphotransferase (rxn00518_c0), EC 2.7.1.1, 2.7.1.2
   D-Glucose + ITP -> H+ + D-glucose-6-phosphate + IDP  (cytosol)
   Genes: LR027880_1_215 or LR027880_1_237

4. ATP:D-fructose 6-phosphotransferase (rxn00547_c0), EC 2.7.1.1, 2.7.1.2
   ATP + D-Fructose -> H+ + ADP + D-fructose-6-phosphate  (cytosol)
   Genes: LR027880_1_215 or LR027880_1_237

5. ITP:D-fructose 6-phosphotransferase (rxn00635_c0), EC 2.7.1.1, 2.7.1.2
   ITP + D-Fructose -> H+ + IDP + D-fructose-6-phosphate  (cytosol)
   Genes: LR027880_1_215 or LR027880_1_237

6. D-Ribose 1,5-phosphomutase (rxn00778_c0), EC 5.4.2.2
   Ribose 1-phosphate <-> ribose-5-phosphate  (cytosol)
   Genes: LR027880_1_1061 or LR027880_1_1668 or LR027880_1_3388

7. dATP:D-glucose 6-phosphotransferase (rxn00841_c0), EC 2.7.1.1, 2.7.1.2
   D-Glucose + dATP -> H+ + D-glucose-6-phosphate + dADP  (cytosol)
   Genes: LR027880_1_215 or LR027880_1_237

8. dATP:D-fructose 6-phosphotransferase (rxn00842_c0), EC 2.7.1.1, 2.7.1.2
   D-Fructose + dATP -> H+ + D-fructose-6-phosphate + dADP  (cytosol)
   Genes: LR027880_1_215 or LR027880_1_237

9. ATP:D-mannose 6-phosphotransferase (rxn00975_c0), EC 2.7.1.1, 2.7.1.2
   ATP + D-Mannose -> H+ + ADP + D-mannose-6-phosphate  (cytosol)
   Genes: LR027880_1_215 or LR027880_1_237

10. ITP:D-mannose 6-phosphotransferase (rxn00976_c0), EC 2.7.1.1, 2.7.1.2
   ITP + D-Mannose -> H+ + IDP + D-mannose-6-phosphate  (cytosol)
   Genes: LR027880_1_215 or LR027880_1_237

11. dATP:D-mannose 6-phosphotransferase (rxn00978_c0), EC 2.7.1.1, 2.7.1.2
   dATP + D-Mannose -> H+ + D-mannose-6-phosphate + dADP  (cytosol)
   Genes: LR027880_1_215 or LR027880_1_237

12. ATP:beta-D-glucose 6-phosphotransferase (rxn01169_c0), EC 2.7.1.1, 2.7.1.2
   beta-D-Glucose + ATP -> H+ + ADP + beta-D-Glucose 6-phosphate  (cytosol)
   Genes: LR027880_1_215 or LR027880_1_237

13. alpha-D-glucose 1,6-phosphomutase (rxn12204_c0), EC 5.4.2.2
   Glucose-1-phosphate <-> beta-D-Glucose 6-phosphate  (cytosol)
   Genes: LR027880_1_1061 or LR027880_1_3388

14. ATP:D-glucosamine 6-phosphotransferase (rxn01439_c0), EC 2.7.1.1, 2.7.1.2
   ATP + GLUM -> H+ + ADP + D-Glucosamine phosphate  (cytosol)
   Genes: LR027880_1_215 or LR027880_1_237

15. ITP:D-glucosamine 6-phosphotransferase (rxn01442_c0), EC 2.7.1.1, 2.7.1.2
   ITP + GLUM -> H+ + IDP + D-Glucosamine phosphate  (cytosol)
   Genes: LR027880_1_215 or LR027880_1_237

16. dATP:D-glucosamine 6-phosphotransferase (rxn01443_c0), EC 2.7.1.1, 2.7.1.2
   dATP + GLUM -> H+ + D-Glucosamine phosphate + dADP  (cytosol)
   Genes: LR027880_1_215 or LR027880_1_237

17. ATP:D-hexose 6-phosphotransferase (rxn02042_c0), EC 2.7.1.1, 2.7.1.2
   ATP + D-Hexose -> ADP + D-Hexose 6-phosphate  (cytosol)
   Genes: LR027880_1_215 or LR027880_1_237

18. ITP:D-hexose 6-phosphotransferase (rxn02043_c0), EC 2.7.1.1, 2.7.1.2
   ITP + D-Hexose -> IDP + D-Hexose 6-phosphate  (cytosol)
   Genes: LR027880_1_215 or LR027880_1_237

19. dATP:D-hexose 6-phosphotransferase (rxn02044_c0), EC 2.7.1.1, 2.7.1.2
   dATP + D-Hexose -> dADP + D-Hexose 6-phosphate  (cytosol)
   Genes: LR027880_1_215 or LR027880_1_237

20. ATP:D-hexose 6-phosphotransferase (rxn02057_c0), EC 2.7.1.1, 2.7.1.2
   ATP + Sorbitol -> H+ + ADP + Sorbitol 6-phosphate  (cytosol)
   Genes: LR027880_1_215 or LR027880_1_237

21. ITP:D-hexose 6-phosphotransferase (rxn02059_c0), EC 2.7.1.1, 2.7.1.2
   ITP + Sorbitol -> H+ + IDP + Sorbitol 6-phosphate  (cytosol)
   Genes: LR027880_1_215 or LR027880_1_237

22. dATP:D-hexose 6-phosphotransferase (rxn02060_c0), EC 2.7.1.1, 2.7.1.2
   dATP + Sorbitol -> H+ + dADP + Sorbitol 6-phosphate  (cytosol)
   Genes: LR027880_1_215 or LR027880_1_237

23. alpha-D-Hexose 1-phosphate 1,6-phosphomutase (rxn02379_c0), EC 5.4.2.2
   alpha-D-Hexose 1-phosphate <-> alpha-D-Hexose 6-phosphate  (cytosol)
   Genes: LR027880_1_1061 or LR027880_1_3388

24. ITP:D-glucose 6-phosphotransferase (rxn15058_c0), EC 2.7.1.1, 2.7.1.2
   ITP + ALPHA-D-GLUCOSE -> H+ + IDP + 6-O-phosphonato-alpha-D-glucopyranose  (cytosol)
   Genes: LR027880_1_215 or LR027880_1_237

25. ITP:D-glucose 6-phosphotransferase (rxn15059_c0), EC 2.7.1.1, 2.7.1.2
   beta-D-Glucose + ITP -> H+ + IDP + beta-D-Glucose 6-phosphate  (cytosol)
   Genes: LR027880_1_215 or LR027880_1_237

26. ATP:D-fructose 6-phosphotransferase (rxn15081_c0), EC 2.7.1.1, 2.7.1.2
   ATP + D-Fructose -> H+ + ADP + 6-O-phosphonato-beta-D-fructofuranose  (cytosol)
   Genes: LR027880_1_215 or LR027880_1_237

27. ITP:D-fructose 6-phosphotransferase (rxn15084_c0), EC 2.7.1.1, 2.7.1.2
   ITP + D-Fructose -> H+ + IDP + 6-O-phosphonato-beta-D-fructofuranose  (cytosol)
   Genes: LR027880_1_215 or LR027880_1_237

28. D-Ribose 1,5-phosphomutase (rxn15115_c0), EC 5.4.2.2
   Ribose 1-phosphate <-> alpha-D-Ribose 5-phosphate  (cytosol)
   Genes: LR027880_1_1061 or LR027880_1_1668 or LR027880_1_3388

29. dATP:D-glucose 6-phosphotransferase (rxn15148_c0), EC 2.7.1.1, 2.7.1.2
   dATP + ALPHA-D-GLUCOSE -> H+ + dADP + 6-O-phosphonato-alpha-D-glucopyranose  (cytosol)
   Genes: LR027880_1_215 or LR027880_1_237

30. dATP:D-glucose 6-phosphotransferase (rxn15149_c0), EC 2.7.1.1, 2.7.1.2
   beta-D-Glucose + dATP -> H+ + dADP + beta-D-Glucose 6-phosphate  (cytosol)
   Genes: LR027880_1_215 or LR027880_1_237

31. dATP:D-fructose 6-phosphotransferase (rxn15150_c0), EC 2.7.1.1, 2.7.1.2
   D-Fructose + dATP -> H+ + dADP + 6-O-phosphonato-beta-D-fructofuranose  (cytosol)
   Genes: LR027880_1_215 or LR027880_1_237

32. ATP:D-mannose 6-phosphotransferase (rxn15173_c0), EC 2.7.1.1, 2.7.1.2
   ATP + ALPHA-D-MANNOSE -> H+ + ADP + D-mannose-6-phosphate  (cytosol)
   Genes: LR027880_1_215 or LR027880_1_237

33. ATP:D-mannose 6-phosphotransferase (rxn15174_c0), EC 2.7.1.1, 2.7.1.2
   ATP + beta-D-Mannose -> H+ + ADP + D-mannose-6-phosphate  (cytosol)
   Genes: LR027880_1_215 or LR027880_1_237

34. ITP:D-mannose 6-phosphotransferase (rxn15175_c0), EC 2.7.1.1, 2.7.1.2
   ITP + ALPHA-D-MANNOSE -> H+ + IDP + D-mannose-6-phosphate  (cytosol)
   Genes: LR027880_1_215 or LR027880_1_237

35. ITP:D-mannose 6-phosphotransferase (rxn15176_c0), EC 2.7.1.1, 2.7.1.2
   ITP + beta-D-Mannose -> H+ + IDP + D-mannose-6-phosphate  (cytosol)
   Genes: LR027880_1_215 or LR027880_1_237

36. dATP:D-mannose 6-phosphotransferase (rxn15180_c0), EC 2.7.1.1, 2.7.1.2
   dATP + ALPHA-D-MANNOSE -> H+ + D-mannose-6-phosphate + dADP  (cytosol)
   Genes: LR027880_1_215 or LR027880_1_237

37. dATP:D-mannose 6-phosphotransferase (rxn15181_c0), EC 2.7.1.1, 2.7.1.2
   dATP + beta-D-Mannose -> H+ + D-mannose-6-phosphate + dADP  (cytosol)
   Genes: LR027880_1_215 or LR027880_1_237

38. ATP:alpha-D-glucose 6-phosphotransferase (rxn15249_c0), EC 2.7.1.1, 2.7.1.2
   ATP + ALPHA-D-GLUCOSE -> H+ + ADP + 6-O-phosphonato-alpha-D-glucopyranose  (cytosol)
   Genes: LR027880_1_215 or LR027880_1_237

39. ATP:D-glucosamine 6-phosphotransferase (rxn15284_c0), EC 2.7.1.1, 2.7.1.2
   ATP + beta-D-Glucosamine -> H+ + ADP + D-Glucosamine phosphate  (cytosol)
   Genes: LR027880_1_215 or LR027880_1_237

40. ITP:D-glucosamine 6-phosphotransferase (rxn15287_c0), EC 2.7.1.1, 2.7.1.2
   ITP + beta-D-Glucosamine -> H+ + IDP + D-Glucosamine phosphate  (cytosol)
   Genes: LR027880_1_215 or LR027880_1_237

41. dATP:D-glucosamine 6-phosphotransferase (rxn15288_c0), EC 2.7.1.1, 2.7.1.2
   dATP + beta-D-Glucosamine -> H+ + D-Glucosamine phosphate + dADP  (cytosol)
   Genes: LR027880_1_215 or LR027880_1_237

42. ATP:D-fructose 6-phosphotransferase (rxn15435_c0), EC 2.7.1.1, 2.7.1.2
   ATP + FRUCTOSE -> H+ + ADP + 6-O-phosphonato-beta-D-fructofuranose  (cytosol)
   Genes: LR027880_1_215 or LR027880_1_237